EMBL GEMs Peptoniphilus coxii DNF00729: Fatty Acid Degradation
Organism: Peptoniphilus coxii DNF00729
3 reactions and 4 genes.
The model file names no subsystems; reactions are grouped by the subsystem or pathway that their identifiers have in BiGG, VMH, KEGG or MetaCyc, so a group may be only a fragment of its pathway.

1. Acyl-CoA dehydrogenase (butanoyl-CoA) (ACOAD1), EC 1.3.99.2
   Crotonoyl-CoA + H+ + NADH → Butanoyl-CoA + NAD+  (cytosol)
   Genes: WP_068366460.1 or WP_068367100.1 or WP_083508591.1

2. Acyl-CoA dehydrogenase (hexanoyl-CoA) (ACOAD2), EC 1.3.1.44
   H+ + Trans-Hex-2-enoyl-CoA + NADH → Hexanoyl-CoA (n-C6:0CoA) + NAD+  (cytosol)
   Genes: WP_068367100.1 or WP_083508591.1

3. Fatty acid  CoA ligase  tetradecanoate (FACOAL140)
   ATP + CoA + Tetradecanoate (n-C14:0) → AMP + Diphosphate + Tetradecanoyl-CoA (n-C14:0CoA)  (cytosol)
   Genes: WP_083508458.1